blankName (saracardoso/Metabolic_Models): Pyrimidine metabolism
Organism: Homo sapiens
73 reactions and 75 genes.

- ADP + CTP ⇌ ATP + CDP in the mitochondria. MAR04030 (EC 2.7.4.6), encoded by NME1-NME2 or NME3 or NME4 or NME5 or NME7 or NME6 or NME1 or NME2. PMID 132087. Rhea 25240, 25237; KEGG R00570; MetaNetX MNXR101936.
- ADP + dCTP → ATP + dCDP in the cytosol. MAR04670 (EC 2.7.4.6), encoded by NME1-NME2 or NME3 or NME4 or NME5 or NME7 or NME6 or NME1 or NME2. PMID 11768308, 2546816, 2832402. Rhea 27681, 27678; KEGG R02326; MetaNetX MNXR101939. Closed in the default model.
- ADP + dCDP ⇌ ATP + dCMP in the cytosol. MAR04512 (EC 2.7.4.14), encoded by CMPK1. PMID 10462544, 11912132. Rhea 25097, 25094; KEGG R01665; MetaNetX MNXR97053.
- dCMP + H2O → deoxycytidine + Pi in the cytosol. MAR04510 (EC 3.1.3.5), encoded by ACP3 or NT5C2 or NT5C1A or NT5C3A or NT5C or NT5E or NT5C3B or RBAK or NT5C1B or NT5M or NT5C1B-RDH14. PMID 11690631, 17405878, 6284244, 7999131. KEGG R01664; MetaNetX MNXR102033. Closed in the default model.
- ATP + deoxycytidine → ADP + dCMP + H+ in the cytosol. MAR04513 (EC 2.7.1.74), encoded by DCK. PMID 12036920, 1657002, 213049, 8399394, 9342341, 9593124. KEGG R01666; MetaNetX MNXR95433.
- deoxycytidine + H2O → deoxyuridine + NH3 in the cytosol. MAR04514 (EC 3.5.4.14), encoded by AICDA or CDA. KEGG R02485; MetaNetX MNXR97207.
- deoxyuridine + dGTP → dGDP + dUMP + H+ in the cytosol. MAR06623 (EC 2.7.1.21), encoded by TK1. PMID 11812127. MetaNetX MNXR103518.
- dUMP + H2O → deoxyuridine + Pi in the cytosol. MAR04642 (EC 3.1.3.-), encoded by NT5C or NT5M. KEGG R02102; MetaNetX MNXR102028. Closed in the default model.
- 5,10-methylene-THF + dUMP ⇌ dihydrofolate + dTMP in the cytosol. MAR04644 (EC 2.1.1.45), encoded by TYMS. PMID 15375535, 15992031, 34155, 3567221, 8621617. Rhea 12107, 12104; KEGG R02101; MetaNetX MNXR104889.
- dTMP + H2O → Pi + thymidine in the cytosol. MAR04056 (EC 3.1.3.5, 3.1.3.35), encoded by ACP3 or NT5C2 or NT5C1A or NT5C3A or NT5C or NT5E or NT5C3B or RBAK or NT5C1B or NT5M or NT5C1B-RDH14. PMID 14235544, 15262124, 15990964. Rhea 11081, 11080; KEGG R01569; MetaNetX MNXR102035. Closed in the default model.
- 2-deoxy-D-ribose-1-phosphate + thymine ⇌ Pi + thymidine in the cytosol. MAR04485 (EC 2.4.2.1, 2.4.2.4), encoded by TYMP or PNP. PMID 15262124, 15990964. KEGG R01570; MetaNetX MNXR104887.
- ADP + dTDP ⇌ ATP + dTMP in the cytosol. MAR04637 (EC 2.7.4.12, 2.7.4.9), encoded by DTYMK. PMID 8845311. Rhea 13520, 13517; KEGG R02094; MetaNetX MNXR97804.
- ATP + dUDP → ADP + dUTP in the mitochondria. MAR04675 (EC 2.7.4.6), encoded by NME1-NME2 or NME3 or NME4 or NME5 or NME7 or NME6 or NME1 or NME2. PMID 132087. Rhea 28583, 28582; KEGG R02331; MetaNetX MNXR101938. Closed in the default model.
- dUTP + H2O → dUMP + H+ + PPi in the mitochondria. MAR04643 (EC 3.6.1.23, 3.6.1.19), encoded by ITPA or DUT. PMID 8631816. Rhea 10249, 10248; KEGG R02100; MetaNetX MNXR97822.
- dUTP + H2O + oxidized thioredoxin ⇌ thioredoxin + UTP in the mitochondria. MAR06621 (EC 1.17.4.1), encoded by (RRM2B and TXN2 and RRM1 and RRM2) or (RRM2B and TXN and RRM1 and RRM2). PMID 6997299, 8483833. KEGG R02023.
- thioredoxin + UTP ⇌ dUTP + H2O + oxidized thioredoxin in the mitochondria. Ribonucleoside-Diphosphate Reductase (EC 1.17.4.1), no gene assigned. PMID 6997299, 8483833.
- dADP + dTTP → dATP + dTDP in the mitochondria. MAR06615 (EC 2.7.4.6), encoded by NME1-NME2 or NME3 or NME4 or NME5 or NME7 or NME6 or NME1 or NME2. PMID 3026468. MetaNetX MNXR103447. Closed in the default model.
- dADP + dTDP ⇌ dATP + dTMP in the mitochondria. MAR06612 (EC 2.7.4.9), encoded by DTYMK. PMID 8024690. MetaNetX MNXR103446.
- dTMP + H2O → Pi + thymidine in the mitochondria. MAR04484 (EC 3.1.3.5, 3.1.3.35), encoded by ACP3 or NT5C2 or NT5C1A or NT5C3A or NT5C or NT5E or NT5C3B or RBAK or NT5C1B or NT5M or NT5C1B-RDH14. PMID 14235544, 15262124, 15990964. Rhea 11081, 11080; KEGG R01569; MetaNetX MNXR102035. Closed in the default model.
- ATP + dTMP → ADP + dTDP in the mitochondria. DTMP Kinase in Mitochondria, encoded by DTYMK. PMID 17403938. Rhea 13518, 13517; MetaNetX MNXR97804.
- dADP + dTTP → dATP + dTDP in the nucleus. MAR06616 (EC 2.7.4.6), encoded by NME1-NME2 or NME3 or NME4 or NME5 or NME7 or NME6 or NME1 or NME2. PMID 3026468. MetaNetX MNXR103447. Closed in the default model.
- 2-methyl-3-oxopropanoate + alanine ⇌ D-3-amino-isobutanoate + pyruvate in the mitochondria. MAR03793 (EC 2.6.1.40), encoded by AGXT2. PMID 5773299. KEGG R02050; MetaNetX MNXR107287, MNXR97068.
- H+ + NADPH + oxidized thioredoxin → NADP+ + thioredoxin in the cytosol. MAR03931 (EC 1.8.1.9), encoded by TXNRD2 or TXNRD3 or TXNRD1. PMID 10462449, 11060283, 15110392. KEGG R02016; MetaNetX MNXR104766.
- ADP + UDP ⇌ ATP + UMP in the cytosol. MAR04008 (EC 2.7.4.14, 2.7.4.4), encoded by CMPK1. PMID 10462544, 11912132, 132087, 7581800, 8867780. Rhea 24403, 24400; KEGG R00158; MetaNetX MNXR105118.
- H2O + UMP → Pi + uridine in the cytosol. MAR03970 (EC 3.1.3.5), encoded by NT5C2 or NT5C1A or NT5C3A or NT5C or NT5E or NT5C3B or NT5C1B or NT5M or NT5C1B-RDH14. Rhea 29360, 29359; KEGG R00963; MetaNetX MNXR102032. Closed in the default model.
- ITP + uridine → H+ + IDP + UMP in the cytosol. MAR03969 (EC 2.7.1.48), encoded by UCK1 or UCK2. KEGG R00970; MetaNetX MNXR105164.
- Pi + uridine ⇌ ribose-1-phosphate + uracil in the cytosol. MAR04579 (EC 2.4.2.3), encoded by UPP2 or UPP1. PMID 8339277. KEGG R01876; MetaNetX MNXR103377.
- PRPP + uracil → PPi + UMP in the cytosol. MAR04343 (EC 2.4.2.9), encoded by UPRT. KEGG R00966.
- ATP + uridine → ADP + H+ + UMP in the cytosol. MAR05299 (EC 2.7.1.48), encoded by UCK1 or UCK2 or UCKL1. PMID 11306702, 9923963. Rhea 16826, 16825; KEGG R00964; MetaNetX MNXR105162.
- dUTP + uridine → dUDP + H+ + UMP in the cytosol. MAR05352 (EC 2.7.1.48), encoded by UCK1 or UCK2 or UCKL1. PMID 11306702, 11494055, 64250, 9923963. KEGG R02332; MetaNetX MNXR97823.
- 2 ATP + glutamine + H2O + HCO3- → 2 ADP + carbamoyl-phosphate + glutamate + 2 H+ + Pi in the cytosol. MAR04034 (EC 6.3.5.5), encoded by CAD. PMID 2472341, 29209, 8089153. KEGG R00575; MetaNetX MNXR96485.
- H+ + orotidine-5-phosphate → CO2 + UMP in the cytosol. MAR04036 (EC 4.1.1.23), encoded by UMPS. PMID 856170, 8631878, 9042911. KEGG R00965; MetaNetX MNXR102190.
- H2O + UDP → H+ + Pi + UMP in the endoplasmic reticulum. MAR04059 (EC 3.6.1.5, 3.6.1.6), encoded by ENTPD2 or ENTPD1 or ENTPD3 or CANT1 or ENTPD5 or ENTPD8 or ENTPD4 or ENTPD6. PMID 10858452. Rhea 64877, 64876; KEGG R00155; MetaNetX MNXR101931.
- H2O + UDP → H+ + Pi + UMP in the extracellular. MAR04060 (EC 3.6.1.5, 3.6.1.6), encoded by ENTPD2 or ENTPD1 or ENTPD3 or CANT1 or ENTPD5 or ENTPD8 or ENTPD4 or ENTPD6. PMID 10858452. Rhea 64877, 64876; KEGG R00155; MetaNetX MNXR101931. Closed in the default model.
- H2O + UDP-glucose → glucose-1-phosphate + 2 H+ + UMP in the cytosol. MAR04127 (EC 3.6.1.8, 3.6.1.9, 3.6.1.45), encoded by ENPP3 or NUDT14 or ENPP1. PMID 11579996, 11946484, 12429023, 12846830, 1315502, 2822037, 2848456, 3001038, 4403504, 7532398, 7860751, 8001561. KEGG R00287; MetaNetX MNXR105070. Closed in the default model.
- CMP + H2O → cytidine + Pi in the cytosol. MAR04177 (EC 3.1.3.5), encoded by ACP3 or NT5C2 or NT5C1A or NT5C3A or NT5C or NT5E or NT5C3B or RBAK or NT5C1B or NT5M or NT5C1B-RDH14. PMID 7479738. Rhea 29368, 29367; KEGG R00511; MetaNetX MNXR102034. Closed in the default model.
- cytidine + GTP → CMP + GDP + H+ in the cytosol. MAR04182 (EC 2.7.1.-), encoded by FAM20B or FN3KRP or NOL9 or FN3K or FGGY. Rhea 28163, 28162; KEGG R00517. Closed in the default model.
- cytidine + H2O → NH3 + uridine in the cytosol. MAR04580 (EC 3.5.4.5), encoded by AICDA or CDA or APOBEC4. PMID 17066440, 17560270, 17640070, 17672864, 18306229. KEGG R01878; MetaNetX MNXR97039.
- cytidine + dUTP → CMP + dUDP + H+ in the cytosol. MAR04676 (EC 2.7.1.48), encoded by UCK1 or UCK2 or UCKL1. PMID 11306702, 9923963. KEGG R02372; MetaNetX MNXR97821.
- CMP + H2O → cytidine + Pi in the extracellular. MAR04179 (EC 3.1.3.5), encoded by ACP3 or NT5C2 or NT5C1A or NT5C3A or NT5C or NT5E or NT5C3B or RBAK or NT5C1B or NT5M or NT5C1B-RDH14. PMID 7479738. Rhea 29368, 29367; KEGG R00511; MetaNetX MNXR102034. Closed in the default model.
- CTP + H2O → CDP + H+ + Pi in the extracellular. MAR04192 (EC 3.6.1.5), encoded by ENTPD1 or ENTPD3 or ENTPD8. PMID 15652174, 16752921, 17095758. Rhea 29388, 29387; KEGG R00569; MetaNetX MNXR102045.
- CDP + H2O → CMP + H+ + Pi in the extracellular. MAR04183 (EC 3.6.1.5), encoded by ENTPD1 or ENTPD3 or ENTPD8. PMID 15652174, 16752921, 17095758. Rhea 64881, 64880; KEGG R00514; MetaNetX MNXR96559. Closed in the default model.
- H+ + PEP + UDP → pyruvate + UTP in the cytosol. MAR04210 (EC 2.7.1.40), encoded by PKM or PKLR. PMID 1009117, 7154942. Rhea 56950, 56948; KEGG R00659; MetaNetX MNXR103372. Closed in the default model.
- dTDP + H+ + PEP ⇌ dTTP + pyruvate in the cytosol. MAR06627 (EC 2.7.1.40), encoded by PKM or PKLR. PMID 8967971, 10585400.
- dADP + dTTP → dATP + dTDP in the cytosol. MAR06614 (EC 2.7.4.6), encoded by NME1-NME2 or NME3 or NME4 or NME5 or NME7 or NME6 or NME1 or NME2. PMID 3026468. MetaNetX MNXR103447. Closed in the default model.
- ADP + dTTP → ATP + dTDP in the cytosol. MAR04635 (EC 2.7.4.6), encoded by NME1-NME2 or NME3 or NME4 or NME5 or NME7 or NME6 or NME1 or NME2. PMID 132087. Rhea 27685, 27682; KEGG R02093; MetaNetX MNXR101937. Closed in the default model.
- ADP + UTP → ATP + UDP in the cytosol. MAR04006 (EC 2.7.4.6), encoded by NME1-NME2 or NME3 or NME4 or NME5 or NME7 or NME6 or NME1 or NME2. PMID 132087. Rhea 25101, 25098; KEGG R00156; MetaNetX MNXR101935. Closed in the default model.
- ATP + NH3 + UTP → ADP + CTP + H+ + Pi in the cytosol. MAR04032 (EC 6.3.4.2), encoded by CTPS2 or CTPS1. PMID 10064135, 7695960, 8365402, 932036. KEGG R00571; MetaNetX MNXR96944. Closed in the default model.
- ADP + CTP → ATP + CDP in the cytosol. MAR04028 (EC 2.7.4.6), encoded by NME1-NME2 or NME3 or NME4 or NME5 or NME7 or NME6 or NME1 or NME2. PMID 132087. Rhea 25240, 25237; KEGG R00570; MetaNetX MNXR101936. Closed in the default model.
- ATP + glutamine + H2O + UTP → ADP + CTP + glutamate + 2 H+ + Pi in the cytosol. MAR04194 (EC 6.3.4.2), encoded by CTPS2 or CTPS1. PMID 16820675, 932036. KEGG R00573; MetaNetX MNXR96945. Closed in the default model.
- H2O + UTP → H+ + PPi + UMP in the extracellular. MAR04211 (EC 3.6.1.19), encoded by ITPA. PMID 15652174, 16752921, 17095758. Rhea 29396, 29395; KEGG R00662; MetaNetX MNXR102055.
- 5,6-Dihydrouracil + NADP+ → H+ + NADPH + uracil in the cytosol. MAR04345 (EC 1.3.1.2), encoded by DPYD. PMID 15450176, 8429016. Rhea 18096, 18093; KEGG R00978; MetaNetX MNXR97814. Closed in the default model.
- 5,6-Dihydrouracil + H2O → 3-ureidopropionate + H+ in the cytosol. MAR04346 (EC 3.5.2.2), encoded by DPYSL2 or DPYSL3 or DPYS. PMID 2827580. KEGG R02269; MetaNetX MNXR97432. Closed in the default model.
- H+ + NADH + thymine → dihydrothymine + NAD+ in the cytosol. MAR04470 (EC 1.3.1.2), encoded by DPYD. PMID 1260500, 8615641. KEGG R01414; MetaNetX MNXR105323. Closed in the default model.
- dihydrothymine + H2O → 3-ureidoisobutyrate + H+ in the cytosol. MAR04736 (EC 3.5.2.2), encoded by DPYS. PMID 17065093. KEGG R03055; MetaNetX MNXR107917, MNXR97433. Closed in the default model.
- 3-ureidoisobutyrate + H+ + H2O → CO2 + D-3-amino-isobutanoate + NH3 in the cytosol. MAR04819 (EC 3.5.1.6), encoded by UPB1. PMID 10542323, 3678231. KEGG R04666; MetaNetX MNXR109033, MNXR96346. Closed in the default model.
- 3-ureidoisobutyrate + 2 H+ + H2O → CO2 + D-3-amino-isobutanoate + NH4+ in the cytosol. Beta-Ureidopropionase (D-3-Amino-Isobutanoate Forming) (EC 3.5.1.6), encoded by UPB1. PMID 11508704, 5773299. MetaNetX MNXR96346. Closed in the default model.
- H+ + NADH + thymine → dihydrothymine + NAD+ in the mitochondria. MAR04471 (EC 1.3.1.2), encoded by DPYD. PMID 1260500, 8615641. KEGG R01414; MetaNetX MNXR105323. Closed in the default model.
- H+ + NADPH + thymine → dihydrothymine + NADP+ in the cytosol. MAR04472 (EC 1.3.1.2), encoded by DPYD. PMID 15450176. KEGG R01415; MetaNetX MNXR106979, MNXR97815. Closed in the default model.
- orotidine-5-phosphate + PPi ⇌ orotate + PRPP in the cytosol. MAR04577 (EC 2.4.2.10), encoded by UMPS. PMID 6338005. KEGG R01870; MetaNetX MNXR102231.
- (S)-dihydroorotate [cytosol] + ubiquinone [mitochondria] ⇌ orotate [cytosol] + ubiquinol [mitochondria]. MAR04575 (EC 1.3.5.2, 1.3.1.14), encoded by DHODH. PMID 184741, 199900, 216313, 2540819, 3733756, 6186531, 7196415, 8925840, 9179295. KEGG R01869; MetaNetX MNXR97423, MNXR97424.
- (S)-dihydroorotate + H2O → H+ + N-carbamoyl-L-aspartate in the cytosol. MAR04608 (EC 3.5.2.3), encoded by CAD. PMID 2903106, 4831620. Rhea 24299, 24296; KEGG R01993; MetaNetX MNXR97428. Closed in the default model.
- H+ + N-carbamoyl-L-aspartate + Pi → aspartate + carbamoyl-phosphate in the cytosol. MAR04050 (EC 2.1.3.2), encoded by CAD. PMID 13319326, 29209. KEGG R01397; MetaNetX MNXR96080. Closed in the default model.
- dCTP + H2O → dUTP + NH3 in the cytosol. MAR04672 (EC 3.5.4.13), no gene assigned. KEGG R02325. Closed in the default model.
- ADP + dUTP → ATP + dUDP in the cytosol. MAR04673 (EC 2.7.4.6), encoded by NME1-NME2 or NME3 or NME4 or NME5 or NME7 or NME6 or NME1 or NME2. PMID 132087. Rhea 28585, 28582; KEGG R02331; MetaNetX MNXR101938. Closed in the default model.
- dUTP + H2O → dUMP + H+ + PPi in the cytosol. DUTP Diphosphatase, no gene assigned. Rhea 10249, 10248; MetaNetX MNXR97822. Closed in the default model.
- thioredoxin + UTP → dUTP + H2O + oxidized thioredoxin in the nucleus. MAR06622 (EC 1.17.4.1), encoded by (RRM2B and TXN2 and RRM1 and RRM2) or (RRM2B and TXN and RRM1 and RRM2). PMID 6997299, 8483833. KEGG R02023.
- deoxyuridine + dGTP → dGDP + dUMP + H+ in the mitochondria. MAR06624 (EC 2.7.1.21), encoded by TK2. PMID 11812127. MetaNetX MNXR103518. Closed in the default model.
- 2-deoxy-D-ribose-1-phosphate + H2O → deoxyribose + Pi in the cytosol. MAR08072, no gene assigned. MetaNetX MNXR94795. Closed in the default model.
- cytosine + H2O → NH3 + uracil in the cytosol. MAR08637, no gene assigned. KEGG R00974; MetaNetX MNXR96928.
- H2O + dGTP ⇌ H+ + PPi + dGMP in the extracellular. 2-Deoxyguanosine 5-Triphosphate Pyrophosphohydrolase (EC 3.6.1.19), encoded by ITPA. PMID 15652174, 16752921, 17095758. Rhea 28365, 28362; MetaNetX MNXR102049.
- H2O + dTTP → H+ + Pi + dTDP in the extracellular. DTTP Nucleotidohydrolase (EC 3.6.1.39), encoded by ENTPD1 or ENTPD3 or ENTPD8. PMID 1320895, 6097526, 6297538. Rhea 19016, 19013; MetaNetX MNXR102048. Closed in the default model.
- H2O + dTDP → H+ + Pi + dTMP in the extracellular. DTDP Diphosphohydrolase (EC 3.6.1.5), encoded by ENTPD1 or ENTPD3 or ENTPD8. PMID 15652174, 16752921, 17095758. Rhea 64963, 64960; MetaNetX MNXR97807. Closed in the default model.